One subsystem of S1SBMLmodel (Benjamin-Reyes-S/MitoCore-curation-workflow), a genome-scale metabolic model of Homo sapiens: 11 reactions and 8 genes.

1. TYRTB MitoCore L-Tyrosine + H2O + Oxygen --> 3-(4-Hydroxyphenyl)pyruvate + Ammonia + Hydrogen peroxide, EC 1.4.3.2
   L-Tyrosine [cytosol] + H2O [cytosol] + Oxygen [cytosol] + 0.000403394 prot_pool pseudometabolite for unmeasured proteins [autoPACMEN] => Ammonia [cytosol] + Hydrogen peroxide [cytosol] + 3-(4-Hydroxyphenyl)pyruvate [cytosol]
   Genes: IL4I1

2. 34HPPOR 3-(4-Hydroxyphenyl)pyruvate + Oxygen --> Homogentisate + CO2, EC 1.13.11.27
   Oxygen [cytosol] + 3-(4-Hydroxyphenyl)pyruvate [cytosol] + 0.00293882 prot_pool pseudometabolite for unmeasured proteins [autoPACMEN] => CO2 [cytosol] + Homogentisate [cytosol]
   Genes: HPD

3. HGNTOR Homogentisate + Oxygen --> 4-Maleylacetoacetate, EC 1.13.11.5
   Oxygen [cytosol] + Homogentisate [cytosol] + 6.69344e-06 Pseudo-metabolite of protein ENSG00000113924 [sMOMENT] + 0.000334431 prot_pool pseudometabolite for unmeasured proteins [autoPACMEN] => H [cytosol] + 4-Maleylacetoacetate [cytosol]
   Genes: HGD

4. MACACI 4-Maleylacetoacetate --> 4-Fumarylacetoacetate, EC 5.2.1.2
   4-Maleylacetoacetate [cytosol] + 0.000262055 Pseudo-metabolite of protein ENSG00000100577 [sMOMENT] + 0.00634486 prot_pool pseudometabolite for unmeasured proteins [autoPACMEN] => 4-Fumarylacetoacetate [cytosol]
   Genes: GSTZ1

5. FUMAC 4-Fumarylacetoacetate + H2O --> Acetoacetate + Fumarate, EC 3.7.1.2
   H2O [cytosol] + 4-Fumarylacetoacetate [cytosol] + 0.00277778 Pseudo-metabolite of protein ENSG00000103876 [sMOMENT] + 0.128817 prot_pool pseudometabolite for unmeasured proteins [autoPACMEN] => H [cytosol] + Acetoacetate [cytosol] + Fumarate [cytosol]
   Genes: FAH

6. TYRTA L-Tyrosine + 2-Oxoglutarate --> 3-(4-Hydroxyphenyl)pyruvate + L-Glutamate, EC 2.6.1.1, 2.6.1.5, 2.6.1.27, 2.6.1.42, 2.6.1.57, 2.6.1.9
   3-(4-Hydroxyphenyl)pyruvate [cytosol] + L-Glutamate [cytosol] + 7.52673e-05 prot_pool pseudometabolite for unmeasured proteins [autoPACMEN] => 2-Oxoglutarate [cytosol] + L-Tyrosine [cytosol] + arm reaction metabolite for splitting of TYRTA [sMOMENT]
   Genes: TAT

7. TYRTA L-Tyrosine + 2-Oxoglutarate --> 3-(4-Hydroxyphenyl)pyruvate + L-Glutamate, EC 2.6.1.1, 2.6.1.5, 2.6.1.27, 2.6.1.42, 2.6.1.57, 2.6.1.9
   2-Oxoglutarate [cytosol] + L-Tyrosine [cytosol] + 0.000380117 prot_pool pseudometabolite for unmeasured proteins [autoPACMEN] => 3-(4-Hydroxyphenyl)pyruvate [cytosol] + L-Glutamate [cytosol] + arm reaction metabolite for splitting of TYRTA forward [sMOMENT]
   Genes: TAT

8. TYRTA L-Tyrosine + 2-Oxoglutarate --> 3-(4-Hydroxyphenyl)pyruvate + L-Glutamate, EC 2.6.1.1, 2.6.1.5, 2.6.1.27, 2.6.1.42, 2.6.1.57, 2.6.1.9
   3-(4-Hydroxyphenyl)pyruvate [cytosol] + L-Glutamate [cytosol] + 1.49343e-06 Pseudo-metabolite of protein ENSG00000120053 [sMOMENT] + 6.90681e-05 prot_pool pseudometabolite for unmeasured proteins [autoPACMEN] => 2-Oxoglutarate [cytosol] + L-Tyrosine [cytosol] + arm reaction metabolite for splitting of TYRTA [sMOMENT]
   Genes: GOT1

9. TYRTA L-Tyrosine + 2-Oxoglutarate --> 3-(4-Hydroxyphenyl)pyruvate + L-Glutamate, EC 2.6.1.1, 2.6.1.5, 2.6.1.27, 2.6.1.42, 2.6.1.57, 2.6.1.9
   2-Oxoglutarate [cytosol] + L-Tyrosine [cytosol] + 7.54216e-06 Pseudo-metabolite of protein ENSG00000120053 [sMOMENT] + 0.00034881 prot_pool pseudometabolite for unmeasured proteins [autoPACMEN] => 3-(4-Hydroxyphenyl)pyruvate [cytosol] + L-Glutamate [cytosol] + arm reaction metabolite for splitting of TYRTA forward [sMOMENT]
   Genes: GOT1

10. TYRTA L-Tyrosine + 2-Oxoglutarate --> 3-(4-Hydroxyphenyl)pyruvate + L-Glutamate, EC 2.6.1.1, 2.6.1.5, 2.6.1.27, 2.6.1.42, 2.6.1.57, 2.6.1.9
   3-(4-Hydroxyphenyl)pyruvate [cytosol] + L-Glutamate [cytosol] + 1.49343e-06 Pseudo-metabolite of protein ENSG00000125166 [sMOMENT] + 7.09648e-05 prot_pool pseudometabolite for unmeasured proteins [autoPACMEN] => 2-Oxoglutarate [cytosol] + L-Tyrosine [cytosol] + arm reaction metabolite for splitting of TYRTA [sMOMENT]
   Genes: GOT2

11. TYRTA L-Tyrosine + 2-Oxoglutarate --> 3-(4-Hydroxyphenyl)pyruvate + L-Glutamate, EC 2.6.1.1, 2.6.1.5, 2.6.1.27, 2.6.1.42, 2.6.1.57, 2.6.1.9
   2-Oxoglutarate [cytosol] + L-Tyrosine [cytosol] + 7.54216e-06 Pseudo-metabolite of protein ENSG00000125166 [sMOMENT] + 0.000358388 prot_pool pseudometabolite for unmeasured proteins [autoPACMEN] => 3-(4-Hydroxyphenyl)pyruvate [cytosol] + L-Glutamate [cytosol] + arm reaction metabolite for splitting of TYRTA forward [sMOMENT]
   Genes: GOT2

Subsystem: Tyrosine degradation